A KEGG organism pathway
Organism: Ectobacillus sp. JY-23 (Prokaryotes > Bacteria > Bacilli > Ectobacillus)
Projected from a reference pathway through KEGG orthologs, so not all of it need apply to this organism.

Reaction sequence 1:
(1) D-Fructose 6-phosphate => D-Glucosamine 6-phosphate. L-Glutamine + D-Fructose 6-phosphate <=> L-Glutamate + D-Glucosamine 6-phosphate (R00768, EC 2.6.1.16). Catalysed by glutamine---fructose-6-phosphate transaminase (isomerizing): glmS (MUG87_13520).
(2) D-Glucosamine 6-phosphate => alpha-D-Glucosamine 1-phosphate. alpha-D-Glucosamine 1-phosphate <=> D-Glucosamine 6-phosphate (R02060, EC 5.4.2.10). Catalysed by phosphoglucosamine mutase: glmM (MUG87_13515).
(3) alpha-D-Glucosamine 1-phosphate => N-Acetyl-alpha-D-glucosamine 1-phosphate. Acetyl-CoA + alpha-D-Glucosamine 1-phosphate <=> CoA + N-Acetyl-alpha-D-glucosamine 1-phosphate (R05332, EC 2.3.1.157). Catalysed by bifunctional UDP-N-acetylglucosamine pyrophosphorylase / glucosamine-1-phosphate N-acetyltransferase: glmU (MUG87_12840).
(4) N-Acetyl-alpha-D-glucosamine 1-phosphate => UDP-N-acetyl-alpha-D-glucosamine. UTP + N-Acetyl-alpha-D-glucosamine 1-phosphate <=> Diphosphate + UDP-N-acetyl-alpha-D-glucosamine (R00416, EC 2.7.7.23). Catalysed by bifunctional UDP-N-acetylglucosamine pyrophosphorylase / glucosamine-1-phosphate N-acetyltransferase: glmU.
(5) UDP-N-acetyl-alpha-D-glucosamine => UDP-N-acetyl-3-(1-carboxyvinyl)-D-glucosamine. Phosphoenolpyruvate + UDP-N-acetyl-alpha-D-glucosamine <=> UDP-N-acetyl-3-(1-carboxyvinyl)-D-glucosamine + Orthophosphate (R00660, EC 2.5.1.7). Catalysed by UDP-N-acetylglucosamine 1-carboxyvinyltransferase: murA (MUG87_11480), MUG87_11790.
(6) UDP-N-acetyl-3-(1-carboxyvinyl)-D-glucosamine => UDP-N-acetylmuramate. UDP-N-acetylmuramate + NAD+ <=> UDP-N-acetyl-3-(1-carboxyvinyl)-D-glucosamine + NADH + H+ (R03191, EC 1.3.1.98). Catalysed by UDP-N-acetylmuramate dehydrogenase: murB (MUG87_06325). Alternatively: UDP-N-acetylmuramate + NADP+ <=> UDP-N-acetyl-3-(1-carboxyvinyl)-D-glucosamine + NADPH + H+ (R03192, EC 1.3.1.98). Catalysed by UDP-N-acetylmuramate dehydrogenase: murB.

Reaction sequence 2:
(1) D-Glucose 1-phosphate => dTDP-glucose. dTTP + D-Glucose 1-phosphate <=> Diphosphate + dTDP-glucose (R02328, EC 2.7.7.24). Catalysed by glucose-1-phosphate thymidylyltransferase: rfbA (MUG87_12190).
(2) dTDP-glucose => dTDP-4-oxo-6-deoxy-D-glucose. dTDP-glucose <=> dTDP-4-oxo-6-deoxy-D-glucose + H2O (R06513, EC 4.2.1.46). Catalysed by dTDP-glucose 4,6-dehydratase: rfbB (MUG87_12180).
(3) dTDP-4-oxo-6-deoxy-D-glucose <=> dTDP-4-dehydro-beta-L-rhamnose (R06514, EC 5.1.3.13). Catalysed by dTDP-4-dehydrorhamnose 3,5-epimerase: rfbC (MUG87_12185).
(4) dTDP-4-dehydro-beta-L-rhamnose => dTDP-L-rhamnose. dTDP-L-rhamnose + NADP+ <=> dTDP-4-dehydro-beta-L-rhamnose + NADPH + H+ (R02777, EC 1.1.1.133). Catalysed by dTDP-4-dehydrorhamnose reductase: rfbD (MUG87_12175), MUG87_17305.

Reaction sequence 3:
(1) alpha-D-Glucose => alpha-D-Glucose 6-phosphate. ATP + alpha-D-Glucose <=> ADP + alpha-D-Glucose 6-phosphate (R01786, EC 2.7.1.2). Catalysed by glucokinase: MUG87_07885.
(2) alpha-D-Glucose 6-phosphate => D-Glucose 1-phosphate. D-Glucose 1-phosphate <=> alpha-D-Glucose 6-phosphate (R00959, EC 5.4.2.2). Catalysed by phosphoglucomutase: MUG87_16305.
(3) D-Glucose 1-phosphate => UDP-glucose. UTP + D-Glucose 1-phosphate <=> Diphosphate + UDP-glucose (R00289, EC 2.7.7.9). Catalysed by UTP--glucose-1-phosphate uridylyltransferase: galU (MUG87_10295), galU (MUG87_11305), galU (MUG87_19035).

Reaction sequence 4:
(1) D-Fructose 6-phosphate <=> D-Mannose 6-phosphate. D-Mannose 6-phosphate <=> D-Fructose 6-phosphate (R00772, EC 5.3.1.8). Catalysed by mannose-6-phosphate isomerase: manA (MUG87_02830), manA (MUG87_17685).
(2) D-Mannose 6-phosphate <=> D-Mannose 1-phosphate (R01818, EC 5.4.2.8). Catalysed by mannose-1-phosphate guanylyltransferase / phosphomannomutase: MUG87_07905.
(3) D-Mannose 1-phosphate => GDP-mannose. GTP + D-Mannose 1-phosphate <=> Diphosphate + GDP-mannose (R00885, EC 2.7.7.13). Catalysed by mannose-1-phosphate guanylyltransferase / phosphomannomutase: MUG87_07905.

Reaction sequence 5:
(1) UDP-glucose => UDP-glucuronate. UDP-glucose + H2O + 2 NAD+ <=> UDP-glucuronate + 2 NADH + 2 H+ (R00286, EC 1.1.1.22). Catalysed by UDPglucose 6-dehydrogenase: MUG87_10980.
(2) UDP-glucuronate <=> UDP-D-galacturonate (R01385, EC 5.1.3.6). Catalysed by UDP-glucuronate 4-epimerase: MUG87_09180.

Reaction sequence 6:
(1) UDP-N-acetyl-alpha-D-glucosamine => UDP-2-acetamido-4-dehydro-2,6-dideoxyglucose. UDP-N-acetyl-alpha-D-glucosamine <=> UDP-2-acetamido-4-dehydro-2,6-dideoxyglucose + H2O (R10266, EC 4.2.1.135). Catalysed by UDP-N-acetylglucosamine 4,6-dehydratase: MUG87_00640.
(2) UDP-2-acetamido-4-dehydro-2,6-dideoxyglucose => UDP-2-acetamido-2,6-dideoxy-alpha-D-glucose. UDP-2-acetamido-4-dehydro-2,6-dideoxyglucose + NADPH + H+ <=> UDP-2-acetamido-2,6-dideoxy-alpha-D-glucose + NADP+ (R12556, EC 1.1.1.-). Catalysed by UDP-4-keto-6-deoxy-GlcNAc-4-reductase: MUG87_17300.

Reaction sequence 7:
(1) UDP-N-acetyl-alpha-D-glucosamine <=> UDP-N-acetyl-D-mannosamine (R00420, EC 5.1.3.14). Catalysed by UDP-N-acetylglucosamine 2-epimerase (non-hydrolysing): wecB (MUG87_11325), wecB (MUG87_17315).
(2) UDP-N-acetyl-D-mannosamine => UDP-N-acetyl-D-mannosaminouronate. UDP-N-acetyl-D-mannosamine + 2 NAD+ + H2O <=> UDP-N-acetyl-D-mannosaminouronate + 2 NADH + 2 H+ (R03317, EC 1.1.1.336). Catalysed by UDP-N-acetyl-D-mannosaminuronic acid dehydrogenase: MUG87_11350.

Further reactions:
  UDP-N-acetyl-alpha-D-glucosamine => UDP-2-acetamido-2,6-dideoxy-beta-L-arabino-hexos-4-ulose. UDP-N-acetyl-alpha-D-glucosamine <=> UDP-2-acetamido-2,6-dideoxy-beta-L-arabino-hexos-4-ulose + H2O (R09697, EC 4.2.1.115). Catalysed by UDP-N-acetylglucosamine 4,6-dehydratase: MUG87_17310.
  UDP-N-acetyl-alpha-D-glucosamine => UDP-N-acetyl-2-amino-2-deoxy-D-glucuronate. UDP-N-acetyl-alpha-D-glucosamine + 2 NAD+ + H2O <=> UDP-N-acetyl-2-amino-2-deoxy-D-glucuronate + 2 NADH + 2 H+ (R00421, EC 1.1.1.136). Catalysed by UDP-N-acetyl-D-glucosamine dehydrogenase: MUG87_15060.
  1,6-Anhydro-N-acetyl-beta-muramate => N-Acetylmuramic acid 6-phosphate. ATP + 1,6-Anhydro-N-acetyl-beta-muramate + H2O <=> ADP + N-Acetylmuramic acid 6-phosphate (R12755, EC 2.7.1.170). Catalysed by anhydro-N-acetylmuramic acid kinase: anmK (MUG87_19285).
  UDP-glucose <=> UDP-alpha-D-galactose (R00291, EC 5.1.3.2). Catalysed by UDP-glucose 4-epimerase: MUG87_11190, galE (MUG87_11195), MUG87_15065.
  D-Glucose 1-phosphate => ADP-glucose. ATP + D-Glucose 1-phosphate <=> Diphosphate + ADP-glucose (R00948, EC 2.7.7.27). Catalysed by glucose-1-phosphate adenylyltransferase: MUG87_10025, MUG87_10030.
  alpha-D-Glucose 6-phosphate <=> D-Fructose 6-phosphate (R13199, EC 5.3.1.9). Catalysed by glucose-6-phosphate isomerase: MUG87_10185.
  D-Fructose => D-Fructose 6-phosphate. ATP + D-Fructose <=> ADP + D-Fructose 6-phosphate (R00760, EC 2.7.1.4). Catalysed by fructokinase: MUG87_02850, MUG87_14730, MUG87_17680.

Name of this pathway: Biosynthesis of nucleotide sugars - Ectobacillus sp. JY-23
KEGG pathway ecto01250
Class: Pathway map

Modules complete in this genome:
  UDP-Glc biosynthesis, Glc => UDP-Glc (M00549)
  dTDP-L-Rha biosynthesis, Glc-1P => dTDP-L-Rha (M00793)
  UDP-GlcNAc biosynthesis, prokaryotes, Fru-6P => UDP-GlcNAc (M00909)
  UDP-MurNAc biosynthesis, Fru-6P => UDP-MurNAc (M00995)
  UDP-GlcA/GalA biosynthesis, UDP-Glc => UDP-GlcA => UDP-GalA (M00999)
  UDP-QuiNAc biosynthesis, UDP-GlcNAc => UDP-QuiNAc (M01009)
  UDP-ManNAcA biosynthesis, UDP-GlcNAc => UDP-ManNAcA (M01014)
  GDP-Man biosynthesis, Fru-6P => GDP-Man (M01000)
